S1SBMLmodel (Benjamin-Reyes-S/MitoCore-curation-workflow): genome-scale metabolic model of Homo sapiens
File Mitocore_MitoMammal_plt.xml in the GitHub repository Benjamin-Reyes-S/MitoCore-curation-workflow.
This metabolic network is based on Recon 2 identifiers (https: //vmh.uni.lu). KEGG Ids can be found in the annotation.

The model has 562 reactions, 447 metabolites and 391 genes. Metabolites by compartment: cytosol 201, mitochondrion 175, external 70, extracellular space 1.

Subsystems (reactions, genes):
- Exchange and demand reactions: 72, 0
- FA synthesis - cytosolic: 32, 3
- Mitochondrial transporters - characterised: 30, 16
- Mitochondrial transporters - uncharacterised: 24, 0
- FA metabolism: 23, 9
- Boundary Conditions - Misc: 19, 0
- Boundary Conditions - Biomarkers: 17, 0
- Cardiolipin synthesis: 12, 10
- Tryptophan Metabolism: 11, 8
- Mitochondrial transport - diffusion / artificial: 11, 0
- Boundary conditions - nonessential amino acids: 11, 0
- TCA cycle: 10, 17
- Haem Synthesis: 10, 8
- Boundary conditions - core: 10, 0
- Glycolysis/gluconeogenesis: 9, 13
- TCA cycle periphery: 9, 10
- Lysine degradation (L-pipecolate pathway): 9, 4
- Boundary conditions - essential amino acids: 9, 0
- Pentose phosphate pathway: 8, 7
- Fatty acid elongation in mitochondria: 7, 2
- Cysteine degradation II: 7, 4
- Folate cytosolic: 7, 5
- Folate mitochondrial: 7, 5
- Alcohol metabolism: 7, 10
- Carnitine shuttle: 6, 12
- Isoleucine degradation: 6, 9
- Valine degradation: 6, 10
- Arginine degradation: 6, 8
- Glycine degradation: 6, 6
- Tyrosine degradation: 6, 6
- Cytosolic misc: 5, 14
- Malate aspartate shuttle: 5, 6
- Leucine degradation: 5, 9
- Propanoate metabolism: 5, 6
- Lysine degradation (saccharopine pathway): 5, 3
- Serine and glycine biosynthesis: 5, 5
- ROS defense: 5, 5
- Boundary conditions - alternative fuels: 5, 0
- Reactions with no subsystem: 5, 2
- Methionine degradation: 4, 6
- Proline synthesis: 4, 2
- Ornithine degradation (cytosolic): 4, 4
- Histidine degradation: 4, 4
- Urea Cycle: 4, 4
- Glycolysis: 3, 6
- Gluconeogenesis: 3, 4
- Cysteine degradation I: 3, 3
- GABA shunt: 3, 3
- Glycine cleavage system (GCS): 3, 3
- Beta-alanine degradation: 3, 2
- Purine Nucleotide Cycle: 3, 4
- Haem Degradation: 3, 4
- Mitochondrial transport - lipids: 3, 13
- Boundary Conditions - Lipids: 3, 0
- Reductive carboxylation: 2, 2
- Glycerol phosphate shuttle: 2, 3
- Ketone bodies - degradation: 2, 2
- Propanoate synthesis: 2, 2
- Threonine degradation: 2, 2
- Threonine and Methionine degradation: 2, 5
- Methionine and Serine degradation: 2, 2
- Tryptophan / Lysine Metabolism: 2, 4
- Glutamate degradation/synthesis: 2, 2
- Glutamate degradation/synthesis - cytosolic: 2, 1
- Citrulline biosynthesis: 2, 2
- NOS Signalling: 2, 1
- Glutathione degradation: 2, 3
- Glutathione synthesis: 2, 2
- Phenylalanine degradation: 2, 2
- Creatine ATP buffer: 2, 3
- Objective Function - ATP: 1, 0
- Objective Function - Heme: 1, 0
- Objective Function - Lipid synthesis: 1, 0
- Objective Function - Protein Synthesis: 1, 0
- Electron transport chain CI: 1, 45
- Electron transport chain CII: 1, 3
- Electron transport chain CIII: 1, 11
- Electron transport chain CIV: 1, 19
- Electron transport chain CV: 1, 18
- Reductive carboxylation / Acetyl-CoA production for biosynthesis: 1, 1
- FA and ketone body metabolism / Ketogenesis: 1, 1
- Butanoate metabolism: 1, 2
- Ketogenesis: 1, 1
- Ketogenesis / Leucine degradation: 1, 1
- Cysteine degradation III: 1, 1
- Proline degradation: 1, 1
- Proline degradation/synthesis: 1, 1
- Proline / ornithine degradation: 1, 1
- Ornithine degradation: 1, 1
- GABA shunt - transport: 1, 0
- Glutamine synthesis: 1, 1
- Glutamine degradation: 1, 2
- Glutamine degradation - cytosolic: 1, 2
- Serine degradation: 1, 3
- Asparagine synthesis: 1, 1
- Asparagine degradation: 1, 1
- Beta-alanine synthesis: 1, 1
- Acetate production: 1, 1